Path2Models BMID000000141995: Pyruvate metabolism
Organism: Chlamydia trachomatis serovar L2b (strain UCH-1/proctitis)
23 reactions and 24 genes.
The model assigns no subsystems; reactions are grouped by the KEGG pathway of their KEGG reaction, so a group may be only a fragment of its pathway. Arrows are two-way because the pipeline did not curate directions.

1. Acetyl-CoA:carbon-dioxide ligase (ADP-forming), EC 6.4.1.2
   H(+) + malonyl-CoA(5-) + ADP + phosphate <-> acetyl-CoA(4-) + ATP + bicarbonate  (intracellular)
   Genes: CTLon_0374 or CTLon_0375 or CTLon_0513 or CTLon_0541

2. acetyl-CoA:enzyme N6-(dihydrolipoyl)lysine S-acetyltransferase, EC 2.3.1.12
   dihydrolipoylprotein + acetyl-CoA(4-) <-> CoA + [Dihydrolipoyllysine-residue acetyltransferase] S-acetyldihydrolipoyllysine  (intracellular)
   Genes: CTLon_0495 or CTLon_0493 or CTLon_0494 or CTLon_0814

3. R03270, EC 1.2.4.1
   H(+) + [Dihydrolipoyllysine-residue acetyltransferase] S-acetyldihydrolipoyllysine + Thiamine diphosphate <-> 2-Hydroxyethyl-ThPP + Enzyme N6-(lipoyl)lysine  (intracellular)
   Genes: CTLon_0493 or CTLon_0494 or CTLon_0495 or CTLon_0814

4. pyruvate:thiamin diphosphate acetaldehydetransferase (decarboxylating), EC 1.2.4.1, 2.2.1.6, 4.1.1.1
   H(+) + H(+) + pyruvate + Thiamine diphosphate <-> CO(2) + 2-Hydroxyethyl-ThPP  (intracellular)
   Genes: CTLon_0493 or CTLon_0494 or CTLon_0495 or CTLon_0814 or MetaCyc_GJU4_259_MONOMER or MetaCyc_GJU4_260_MONOMER or MetaCyc_GJU4_261_MONOMER

5. GTP:oxaloacetate carboxy-lyase (adding GTP;phosphoenolpyruvate-forming), EC 4.1.1.32
   H(+) + oxaloacetate + GTP <-> CO(2) + GDP(2-) + phosphoenolpyruvate  (intracellular)
   Genes: CTLon_0079 or MetaCyc_GJU4_751_MONOMER

6. ITP:oxaloacetate carboxy-lyase (adding ITP; phosphoenolpyruvate-forming), EC 4.1.1.32, 4.1.1.49
   H(+) + CO(2) + phosphoenolpyruvate + IDP <-> ITP(3-) + oxaloacetate  (intracellular)
   Genes: CTLon_0079

7. (S)-malate:NAD+ oxidoreductase, EC 1.1.1.299, 1.1.1.37, 1.1.1.38
   H(+) + NADH(2-) + oxaloacetate <-> NAD(+) + (S)-malate  (intracellular)
   Genes: CTLon_0628

8. (S)-malate:NADP+ oxidoreductase, EC 1.1.1.299, 1.1.1.82
   H(+) + oxaloacetate + NADPH <-> NADP(+) + (S)-malate  (intracellular)
   Genes: CTLon_0628 or MetaCyc_GJU4_397_MONOMER

9. (S)-malate:NAD+ oxidoreductase (decarboxylating), EC 1.1.1.38, 1.1.1.39, 1.1.1.40, 4.1.1.3
   NAD(+) + (S)-malate <-> NADH(2-) + CO(2) + pyruvate  (intracellular)
   Genes: MetaCyc_GJU4_397_MONOMER

10. pyruvate:ferredoxin 2-oxidoreductase (CoA-acetylating), EC 1.2.7.-, 1.2.7.1
   H(+) + CO(2) + reduced ferredoxin + acetyl-CoA(4-) <-> CoA + oxidized ferredoxin + pyruvate  (intracellular)
   Genes: CTLon_0493 or CTLon_0494 or CTLon_0495 or CTLon_0814

11. ATP:pyruvate 2-O-phosphotransferase, EC 2.7.1.40
   pyruvate + ATP <-> H(+) + ADP + phosphoenolpyruvate  (intracellular)
   Genes: CTLon_0583 or CTLon_0757 or MetaCyc_GJU4_351_MONOMER

12. NTP:pyruvate O2-phosphotransferase, EC 2.7.1.40
   pyruvate + ribonucleoside triphosphate <-> ribonucleoside diphosphate + phosphoenolpyruvate  (intracellular)
   Genes: CTLon_0583

13. ATP:oxaloacetate carboxy-lyase (transphosphorylating;phosphoenolpyruvate-forming), EC 4.1.1.49
   CO(2) + ADP + phosphoenolpyruvate <-> ATP + oxaloacetate  (intracellular)
   Genes: CTLon_0079 or MetaCyc_GJU4_751_MONOMER

14. phosphate:oxaloacetate carboxy-lyase (adding phosphate;phosphoenolpyruvate-forming), EC 4.1.1.31
   H(+) + oxaloacetate + phosphate <-> CO(2) + H2O + phosphoenolpyruvate  (intracellular)
   Genes: CTLon_0079

15. (S)-Malate:NADP+ oxidoreductase(oxaloacetate-decarboxylating), EC 1.1.1.38, 1.1.1.39, 1.1.1.40, 4.1.1.3
   CO(2) + pyruvate + NADPH <-> NADP(+) + (S)-malate  (intracellular)
   Genes: MetaCyc_GJU4_397_MONOMER

16. (S)-malate hydro-lyase (fumarate-forming), EC 4.2.1.2
   H2O + fumarate(2-) <-> (S)-malate  (intracellular)

17. diphosphate:oxaloacetate carboxy-lyase (transphosphorylating;phosphoenolpyruvate-forming), EC 4.1.1.38
   CO(2) + phosphoenolpyruvate + phosphate <-> diphosphate(3-) + oxaloacetate  (intracellular)
   Genes: MetaCyc_GJU4_751_MONOMER

18. ATP:pyruvate,water phosphotransferase, EC 2.7.9.2
   H2O + pyruvate + ATP <-> 2 H(+) + AMP + phosphoenolpyruvate + phosphate  (intracellular)
   Genes: CTLon_0583

19. Acetyl-CoA:formate C-acetyltransferase, EC 1.97.1.4, 2.3.1.54
   CoA + pyruvate <-> acetyl-CoA(4-) + formate  (intracellular)
   Genes: CTLon_0493 or CTLon_0494 or CTLon_0495 or CTLon_0814

20. (R)-Lactate:NAD+ oxidoreductase, EC 1.1.1.28
   H(+) + NADH(2-) + pyruvate <-> (R)-lactate + NAD(+)  (intracellular)

21. enzyme N6-(dihydrolipoyl)lysine:NAD+ oxidoreductase, EC 1.8.1.4
   H(+) + NADH(2-) + Enzyme N6-(lipoyl)lysine <-> dihydrolipoylprotein + NAD(+)  (intracellular)
   Genes: CTLon_0814 or CTLon_0305 or CTLon_0306 or CTLon_0653 or CTLon_0592 or CTLon_0493 or CTLon_0494 or CTLon_0495

22. (S)-Lactate:NAD+ oxidoreductase, EC 1.1.1.27
   H(+) + NADH(2-) + pyruvate <-> (S)-lactate + NAD(+)  (intracellular)

23. Succinate:ubiquinone oxidoreductase, EC 1.3.5.1
   succinate(2-) + Ubiquinone <-> Ubiquinol + fumarate(2-)  (intracellular)
   Genes: CTLon_0848 or CTLon_0849